Transport in an organism or community that the file does not name (part 34 of 35)
Subsystem of ME_matrix_GlcAer_WT (opencobra/cobratoolbox), a genome-scale metabolic model of an organism or community that the file does not name. It holds 11948 reactions.
The model file names no subsystems; reactions are grouped by the subsystem or pathway that their identifiers have in BiGG, VMH, KEGG or MetaCyc, so a group may be only a fragment of its pathway.

11618. UDPACGALtex_PhoE[e]_E
   udpacgal [compartment p] + PhoE_mono [extracellular space] -> PhoE_udpacgal[p]_cplx_R

11619. UDPACGALtex_OmpF[e]_E
   udpacgal [compartment p] + OmpF_mono [extracellular space] -> OmpF_udpacgal[p]_cplx_R

11620. UDPACGALtex_OmpN[e]_E
   udpacgal [compartment p] + OmpN_mono [extracellular space] -> OmpN_udpacgal[p]_cplx_R

11621. UDPACGALtex_OmpC[e]_E
   udpacgal [compartment p] + OmpC_mono [extracellular space] -> OmpC_udpacgal[p]_cplx_R

11622. UDPACGALtex_PhoE[e]_G
   PhoE_udpacgal[e]_cplx_R -> udpacgal [extracellular space] + PhoE_mono_inact [extracellular space]

11623. UDPACGALtex_PhoE[e]_A
   udpacgal [extracellular space] + PhoE_mono [extracellular space] -> PhoE_udpacgal[e]_cplx

11624. UDPACGALtex_OmpF[e]_A
   udpacgal [extracellular space] + OmpF_mono [extracellular space] -> OmpF_udpacgal[e]_cplx

11625. UDPACGALtex_OmpN[e]_A
   udpacgal [extracellular space] + OmpN_mono [extracellular space] -> OmpN_udpacgal[e]_cplx

11626. UDPACGALtex_OmpC[e]_A
   udpacgal [extracellular space] + OmpC_mono [extracellular space] -> OmpC_udpacgal[e]_cplx

11627. UDPACGALtex_OmpF[e]_C
   OmpF_udpacgal[p]_cplx -> udpacgal [compartment p] + OmpF_mono_inact [extracellular space]

11628. UDPACGALtex_OmpF[e]_G
   OmpF_udpacgal[e]_cplx_R -> udpacgal [extracellular space] + OmpF_mono_inact [extracellular space]

11629. UDPACGALtex_OmpN[e]_C
   OmpN_udpacgal[p]_cplx -> udpacgal [compartment p] + OmpN_mono_inact [extracellular space]

11630. UDPACGALtex_OmpN[e]_G
   OmpN_udpacgal[e]_cplx_R -> udpacgal [extracellular space] + OmpN_mono_inact [extracellular space]

11631. UDPACGALtex_OmpC[e]_C
   OmpC_udpacgal[p]_cplx -> udpacgal [compartment p] + OmpC_mono_inact [extracellular space]

11632. UDPACGALtex_OmpC[e]_G
   OmpC_udpacgal[e]_cplx_R -> udpacgal [extracellular space] + OmpC_mono_inact [extracellular space]

11633. UDPGALPpp_UshA[p]_C
   UshA_gal1p[p]_cplx -> Alpha-D-Galactose 1-phosphate [compartment p] + 2 H+ [compartment p] + UMP C9H11N2O9P [compartment p] + UshA_mono_inact [compartment p]

11634. UDPGALtex_PhoE[e]_C
   PhoE_udpgal[p]_cplx -> UDPgalactose [compartment p] + PhoE_mono_inact [extracellular space]

11635. UDPGALtex_PhoE[e]_E
   UDPgalactose [compartment p] + PhoE_mono [extracellular space] -> PhoE_udpgal[p]_cplx_R

11636. UDPGALtex_OmpF[e]_E
   UDPgalactose [compartment p] + OmpF_mono [extracellular space] -> OmpF_udpgal[p]_cplx_R

11637. UDPGALtex_OmpN[e]_E
   UDPgalactose [compartment p] + OmpN_mono [extracellular space] -> OmpN_udpgal[p]_cplx_R

11638. UDPGALtex_OmpC[e]_E
   UDPgalactose [compartment p] + OmpC_mono [extracellular space] -> OmpC_udpgal[p]_cplx_R

11639. UDPGALtex_PhoE[e]_G
   PhoE_udpgal[e]_cplx_R -> UDPgalactose [extracellular space] + PhoE_mono_inact [extracellular space]

11640. UDPGALtex_PhoE[e]_A
   UDPgalactose [extracellular space] + PhoE_mono [extracellular space] -> PhoE_udpgal[e]_cplx

11641. UDPGALtex_OmpF[e]_A
   UDPgalactose [extracellular space] + OmpF_mono [extracellular space] -> OmpF_udpgal[e]_cplx

11642. UDPGALtex_OmpN[e]_A
   UDPgalactose [extracellular space] + OmpN_mono [extracellular space] -> OmpN_udpgal[e]_cplx

11643. UDPGALtex_OmpC[e]_A
   UDPgalactose [extracellular space] + OmpC_mono [extracellular space] -> OmpC_udpgal[e]_cplx

11644. UDPGALtex_OmpF[e]_C
   OmpF_udpgal[p]_cplx -> UDPgalactose [compartment p] + OmpF_mono_inact [extracellular space]

11645. UDPGALtex_OmpF[e]_G
   OmpF_udpgal[e]_cplx_R -> UDPgalactose [extracellular space] + OmpF_mono_inact [extracellular space]

11646. UDPGALtex_OmpN[e]_C
   OmpN_udpgal[p]_cplx -> UDPgalactose [compartment p] + OmpN_mono_inact [extracellular space]

11647. UDPGALtex_OmpN[e]_G
   OmpN_udpgal[e]_cplx_R -> UDPgalactose [extracellular space] + OmpN_mono_inact [extracellular space]

11648. UDPGALtex_OmpC[e]_C
   OmpC_udpgal[p]_cplx -> UDPgalactose [compartment p] + OmpC_mono_inact [extracellular space]

11649. UDPGALtex_OmpC[e]_G
   OmpC_udpgal[e]_cplx_R -> UDPgalactose [extracellular space] + OmpC_mono_inact [extracellular space]

11650. UDPGLCURtex_PhoE[e]_C
   PhoE_udpglcur[p]_cplx -> udpglcur [compartment p] + PhoE_mono_inact [extracellular space]

11651. UDPGLCURtex_PhoE[e]_E
   udpglcur [compartment p] + PhoE_mono [extracellular space] -> PhoE_udpglcur[p]_cplx_R

11652. UDPGLCURtex_OmpF[e]_E
   udpglcur [compartment p] + OmpF_mono [extracellular space] -> OmpF_udpglcur[p]_cplx_R

11653. UDPGLCURtex_OmpN[e]_E
   udpglcur [compartment p] + OmpN_mono [extracellular space] -> OmpN_udpglcur[p]_cplx_R

11654. UDPGLCURtex_OmpC[e]_E
   udpglcur [compartment p] + OmpC_mono [extracellular space] -> OmpC_udpglcur[p]_cplx_R

11655. UDPGLCURtex_PhoE[e]_G
   PhoE_udpglcur[e]_cplx_R -> udpglcur [extracellular space] + PhoE_mono_inact [extracellular space]

11656. UDPGLCURtex_PhoE[e]_A
   udpglcur [extracellular space] + PhoE_mono [extracellular space] -> PhoE_udpglcur[e]_cplx

11657. UDPGLCURtex_OmpF[e]_A
   udpglcur [extracellular space] + OmpF_mono [extracellular space] -> OmpF_udpglcur[e]_cplx

11658. UDPGLCURtex_OmpN[e]_A
   udpglcur [extracellular space] + OmpN_mono [extracellular space] -> OmpN_udpglcur[e]_cplx

11659. UDPGLCURtex_OmpC[e]_A
   udpglcur [extracellular space] + OmpC_mono [extracellular space] -> OmpC_udpglcur[e]_cplx

11660. UDPGLCURtex_OmpF[e]_C
   OmpF_udpglcur[p]_cplx -> udpglcur [compartment p] + OmpF_mono_inact [extracellular space]

11661. UDPGLCURtex_OmpF[e]_G
   OmpF_udpglcur[e]_cplx_R -> udpglcur [extracellular space] + OmpF_mono_inact [extracellular space]

11662. UDPGLCURtex_OmpN[e]_C
   OmpN_udpglcur[p]_cplx -> udpglcur [compartment p] + OmpN_mono_inact [extracellular space]

11663. UDPGLCURtex_OmpN[e]_G
   OmpN_udpglcur[e]_cplx_R -> udpglcur [extracellular space] + OmpN_mono_inact [extracellular space]

11664. UDPGLCURtex_OmpC[e]_C
   OmpC_udpglcur[p]_cplx -> udpglcur [compartment p] + OmpC_mono_inact [extracellular space]

11665. UDPGLCURtex_OmpC[e]_G
   OmpC_udpglcur[e]_cplx_R -> udpglcur [extracellular space] + OmpC_mono_inact [extracellular space]

11666. UDPGPpp_UshA[p]_C
   UshA_g1p[p]_cplx -> g1p [compartment p] + 2 H+ [compartment p] + UMP C9H11N2O9P [compartment p] + UshA_mono_inact [compartment p]

11667. UDPGtex_PhoE[e]_C
   PhoE_udpg[p]_cplx -> udpg [compartment p] + PhoE_mono_inact [extracellular space]

11668. UDPGtex_PhoE[e]_E
   udpg [compartment p] + PhoE_mono [extracellular space] -> PhoE_udpg[p]_cplx_R

11669. UDPGtex_OmpF[e]_E
   udpg [compartment p] + OmpF_mono [extracellular space] -> OmpF_udpg[p]_cplx_R

11670. UDPGtex_OmpN[e]_E
   udpg [compartment p] + OmpN_mono [extracellular space] -> OmpN_udpg[p]_cplx_R

11671. UDPGtex_OmpC[e]_E
   udpg [compartment p] + OmpC_mono [extracellular space] -> OmpC_udpg[p]_cplx_R

11672. UDPGtex_PhoE[e]_G
   PhoE_udpg[e]_cplx_R -> udpg [extracellular space] + PhoE_mono_inact [extracellular space]

11673. UDPGtex_PhoE[e]_A
   udpg [extracellular space] + PhoE_mono [extracellular space] -> PhoE_udpg[e]_cplx

11674. UDPGtex_OmpF[e]_A
   udpg [extracellular space] + OmpF_mono [extracellular space] -> OmpF_udpg[e]_cplx

11675. UDPGtex_OmpN[e]_A
   udpg [extracellular space] + OmpN_mono [extracellular space] -> OmpN_udpg[e]_cplx

11676. UDPGtex_OmpC[e]_A
   udpg [extracellular space] + OmpC_mono [extracellular space] -> OmpC_udpg[e]_cplx

11677. UDPGtex_OmpF[e]_C
   OmpF_udpg[p]_cplx -> udpg [compartment p] + OmpF_mono_inact [extracellular space]

11678. UDPGtex_OmpF[e]_G
   OmpF_udpg[e]_cplx_R -> udpg [extracellular space] + OmpF_mono_inact [extracellular space]

11679. UDPGtex_OmpN[e]_C
   OmpN_udpg[p]_cplx -> udpg [compartment p] + OmpN_mono_inact [extracellular space]

11680. UDPGtex_OmpN[e]_G
   OmpN_udpg[e]_cplx_R -> udpg [extracellular space] + OmpN_mono_inact [extracellular space]

11681. UDPGtex_OmpC[e]_C
   OmpC_udpg[p]_cplx -> udpg [compartment p] + OmpC_mono_inact [extracellular space]

11682. UDPGtex_OmpC[e]_G
   OmpC_udpg[e]_cplx_R -> udpg [extracellular space] + OmpC_mono_inact [extracellular space]

11683. UGLCURPpp_UshA[p]_C
   UshA_glcur1p[p]_cplx -> D-Glucuronate 1-phosphate [compartment p] + 2 H+ [compartment p] + UMP C9H11N2O9P [compartment p] + UshA_mono_inact [compartment p]

11684. UMPtex_OmpF[e]_C
   OmpF_ump[p]_cplx -> UMP C9H11N2O9P [compartment p] + OmpF_mono_inact [extracellular space]

11685. UMPtex_OmpF[e]_G
   OmpF_ump[e]_cplx_R -> UMP C9H11N2O9P [extracellular space] + OmpF_mono_inact [extracellular space]

11686. ump_exch
   UMP C9H11N2O9P [extracellular space] -> UMP C9H11N2O9P Closed in the default model.

11687. UMPtex_OmpN[e]_A
   UMP C9H11N2O9P [extracellular space] + OmpN_mono [extracellular space] -> OmpN_ump[e]_cplx

11688. UMPtex_OmpC[e]_A
   UMP C9H11N2O9P [extracellular space] + OmpC_mono [extracellular space] -> OmpC_ump[e]_cplx

11689. UMPtex_PhoE[e]_A
   UMP C9H11N2O9P [extracellular space] + PhoE_mono [extracellular space] -> PhoE_ump[e]_cplx

11690. UMPtex_OmpN[e]_C
   OmpN_ump[p]_cplx -> UMP C9H11N2O9P [compartment p] + OmpN_mono_inact [extracellular space]

11691. UMPtex_OmpN[e]_G
   OmpN_ump[e]_cplx_R -> UMP C9H11N2O9P [extracellular space] + OmpN_mono_inact [extracellular space]

11692. UMPtex_OmpC[e]_C
   OmpC_ump[p]_cplx -> UMP C9H11N2O9P [compartment p] + OmpC_mono_inact [extracellular space]

11693. UMPtex_OmpC[e]_G
   OmpC_ump[e]_cplx_R -> UMP C9H11N2O9P [extracellular space] + OmpC_mono_inact [extracellular space]

11694. UMPtex_PhoE[e]_C
   PhoE_ump[p]_cplx -> UMP C9H11N2O9P [compartment p] + PhoE_mono_inact [extracellular space]

11695. UMPtex_PhoE[e]_G
   PhoE_ump[e]_cplx_R -> UMP C9H11N2O9P [extracellular space] + PhoE_mono_inact [extracellular space]

11696. URAt2pp_UraA[p]_C
   UraA_ura_cplx -> H+ + ura + UraA_mono_inact [compartment p]

11697. UraA[p]_DREC
   UraA_mono_inact [compartment p] -> UraA_mono [compartment p] + DM_UraA_mono[p]_ProtM_min_slack + DM_UraA_mono[p]_ProtM_max_slack

11698. URAt2rpp_YcdG[p]_C
   YcdG_ura_cplx -> H+ + ura + YcdG_mono_inact [compartment p]

11699. YcdG[p]_DREC
   YcdG_mono_inact [compartment p] -> YcdG_mono [compartment p] + DM_YcdG_mono[p]_ProtM_min_slack + DM_YcdG_mono[p]_ProtM_max_slack

11700. URAt2rpp_YcdG[p]_G
   YcdG_ura[p]_cplx_R -> H+ [compartment p] + ura [compartment p] + YcdG_mono_inact [compartment p]

11701. URAtex_PhoE[e]_E
   ura [compartment p] + PhoE_mono [extracellular space] -> PhoE_ura[p]_cplx_R

11702. URAtex_OmpF[e]_E
   ura [compartment p] + OmpF_mono [extracellular space] -> OmpF_ura[p]_cplx_R

11703. URAtex_OmpN[e]_E
   ura [compartment p] + OmpN_mono [extracellular space] -> OmpN_ura[p]_cplx_R

11704. URAtex_OmpC[e]_E
   ura [compartment p] + OmpC_mono [extracellular space] -> OmpC_ura[p]_cplx_R

11705. URAtex_PhoE[e]_C
   PhoE_ura[p]_cplx -> ura [compartment p] + PhoE_mono_inact [extracellular space]

11706. URAtex_PhoE[e]_G
   PhoE_ura[e]_cplx_R -> ura [extracellular space] + PhoE_mono_inact [extracellular space]

11707. URAtex_PhoE[e]_A
   ura [extracellular space] + PhoE_mono [extracellular space] -> PhoE_ura[e]_cplx

11708. URAtex_OmpF[e]_A
   ura [extracellular space] + OmpF_mono [extracellular space] -> OmpF_ura[e]_cplx

11709. URAtex_OmpN[e]_A
   ura [extracellular space] + OmpN_mono [extracellular space] -> OmpN_ura[e]_cplx

11710. URAtex_OmpC[e]_A
   ura [extracellular space] + OmpC_mono [extracellular space] -> OmpC_ura[e]_cplx

11711. URAtex_OmpF[e]_C
   OmpF_ura[p]_cplx -> ura [compartment p] + OmpF_mono_inact [extracellular space]

11712. URAtex_OmpF[e]_G
   OmpF_ura[e]_cplx_R -> ura [extracellular space] + OmpF_mono_inact [extracellular space]

11713. URAtex_OmpN[e]_C
   OmpN_ura[p]_cplx -> ura [compartment p] + OmpN_mono_inact [extracellular space]

11714. URAtex_OmpN[e]_G
   OmpN_ura[e]_cplx_R -> ura [extracellular space] + OmpN_mono_inact [extracellular space]

11715. URAtex_OmpC[e]_C
   OmpC_ura[p]_cplx -> ura [compartment p] + OmpC_mono_inact [extracellular space]

11716. URAtex_OmpC[e]_G
   OmpC_ura[e]_cplx_R -> ura [extracellular space] + OmpC_mono_inact [extracellular space]

11717. UREAtex_PhoE[e]_C
   PhoE_urea[p]_cplx -> Urea CH4N2O [compartment p] + PhoE_mono_inact [extracellular space]

11718. UREAtex_PhoE[e]_E
   Urea CH4N2O [compartment p] + PhoE_mono [extracellular space] -> PhoE_urea[p]_cplx_R

11719. UREAtex_OmpF[e]_E
   Urea CH4N2O [compartment p] + OmpF_mono [extracellular space] -> OmpF_urea[p]_cplx_R

11720. UREAtex_OmpN[e]_E
   Urea CH4N2O [compartment p] + OmpN_mono [extracellular space] -> OmpN_urea[p]_cplx_R

11721. UREAtex_OmpC[e]_E
   Urea CH4N2O [compartment p] + OmpC_mono [extracellular space] -> OmpC_urea[p]_cplx_R

11722. UREAtex_PhoE[e]_G
   PhoE_urea[e]_cplx_R -> Urea CH4N2O [extracellular space] + PhoE_mono_inact [extracellular space]

11723. UREAtex_PhoE[e]_A
   Urea CH4N2O [extracellular space] + PhoE_mono [extracellular space] -> PhoE_urea[e]_cplx

11724. UREAtex_OmpF[e]_A
   Urea CH4N2O [extracellular space] + OmpF_mono [extracellular space] -> OmpF_urea[e]_cplx

11725. UREAtex_OmpN[e]_A
   Urea CH4N2O [extracellular space] + OmpN_mono [extracellular space] -> OmpN_urea[e]_cplx

11726. UREAtex_OmpC[e]_A
   Urea CH4N2O [extracellular space] + OmpC_mono [extracellular space] -> OmpC_urea[e]_cplx

11727. UREAtex_OmpF[e]_C
   OmpF_urea[p]_cplx -> Urea CH4N2O [compartment p] + OmpF_mono_inact [extracellular space]

11728. UREAtex_OmpF[e]_G
   OmpF_urea[e]_cplx_R -> Urea CH4N2O [extracellular space] + OmpF_mono_inact [extracellular space]

11729. UREAtex_OmpN[e]_C
   OmpN_urea[p]_cplx -> Urea CH4N2O [compartment p] + OmpN_mono_inact [extracellular space]

11730. UREAtex_OmpN[e]_G
   OmpN_urea[e]_cplx_R -> Urea CH4N2O [extracellular space] + OmpN_mono_inact [extracellular space]

11731. UREAtex_OmpC[e]_C
   OmpC_urea[p]_cplx -> Urea CH4N2O [compartment p] + OmpC_mono_inact [extracellular space]

11732. UREAtex_OmpC[e]_G
   OmpC_urea[e]_cplx_R -> Urea CH4N2O [extracellular space] + OmpC_mono_inact [extracellular space]

11733. UREAtpp_GlpF[p]_C
   GlpF_urea_cplx -> Urea CH4N2O + GlpF_mono_inact [compartment p]

11734. UREAtpp_GlpF[p]_G
   GlpF_urea[p]_cplx_R -> Urea CH4N2O [compartment p] + GlpF_mono_inact [compartment p]

11735. URIt2pp_NupG[p]_C
   NupG_uri_cplx -> H+ + uri + NupG_mono_inact [compartment p]

11736. URIt2pp_NupC[p]_C
   NupC_uri_cplx -> H+ + uri + NupC_mono_inact [compartment p]

11737. URIt2rpp_XapB[p]_C
   XapB_uri_cplx -> H+ + uri + XapB_mono_inact [compartment p]

11738. URIt2rpp_XapB[p]_G
   XapB_uri[p]_cplx_R -> H+ [compartment p] + uri [compartment p] + XapB_mono_inact [compartment p]

11739. URItex_Tsx[e]_C
   Tsx_uri[p]_cplx -> uri [compartment p] + Tsx_mono_inact [extracellular space]

11740. URItex_Tsx[e]_G
   Tsx_uri[e]_cplx_R -> uri [extracellular space] + Tsx_mono_inact [extracellular space]

11741. VALabcpp_LivF_LivG_LivH_LivJ_LivM[p]_C
   LivF_LivG_LivH_LivJ_LivM_val-L_cplx -> ADP C10H12N5O10P2 + H+ + Phosphate + val-L + LivF_LivG_LivH_LivJ_LivM_cplx_inact [compartment p]

11742. VALt2rpp_BrnQ[p]_C
   BrnQ_val-L_cplx -> H+ + val-L + BrnQ_mono_inact [compartment p]

11743. VALt2rpp_BrnQ[p]_G
   BrnQ_val-L[p]_cplx_R -> H+ [compartment p] + val-L [compartment p] + BrnQ_mono_inact [compartment p]

11744. VALtex_PhoE[e]_E
   val-L [compartment p] + PhoE_mono [extracellular space] -> PhoE_val-L[p]_cplx_R

11745. VALtex_OmpF[e]_E
   val-L [compartment p] + OmpF_mono [extracellular space] -> OmpF_val-L[p]_cplx_R

11746. VALtex_OmpN[e]_E
   val-L [compartment p] + OmpN_mono [extracellular space] -> OmpN_val-L[p]_cplx_R

11747. VALtex_OmpC[e]_E
   val-L [compartment p] + OmpC_mono [extracellular space] -> OmpC_val-L[p]_cplx_R

11748. VALtex_PhoE[e]_C
   PhoE_val-L[p]_cplx -> val-L [compartment p] + PhoE_mono_inact [extracellular space]

11749. VALtex_PhoE[e]_G
   PhoE_val-L[e]_cplx_R -> val-L [extracellular space] + PhoE_mono_inact [extracellular space]

11750. VALtex_PhoE[e]_A
   val-L [extracellular space] + PhoE_mono [extracellular space] -> PhoE_val-L[e]_cplx

11751. VALtex_OmpF[e]_A
   val-L [extracellular space] + OmpF_mono [extracellular space] -> OmpF_val-L[e]_cplx

11752. VALtex_OmpN[e]_A
   val-L [extracellular space] + OmpN_mono [extracellular space] -> OmpN_val-L[e]_cplx

11753. VALtex_OmpC[e]_A
   val-L [extracellular space] + OmpC_mono [extracellular space] -> OmpC_val-L[e]_cplx

11754. VALtex_OmpF[e]_C
   OmpF_val-L[p]_cplx -> val-L [compartment p] + OmpF_mono_inact [extracellular space]

11755. VALtex_OmpF[e]_G
   OmpF_val-L[e]_cplx_R -> val-L [extracellular space] + OmpF_mono_inact [extracellular space]

11756. VALtex_OmpN[e]_C
   OmpN_val-L[p]_cplx -> val-L [compartment p] + OmpN_mono_inact [extracellular space]

11757. VALtex_OmpN[e]_G
   OmpN_val-L[e]_cplx_R -> val-L [extracellular space] + OmpN_mono_inact [extracellular space]

11758. VALtex_OmpC[e]_C
   OmpC_val-L[p]_cplx -> val-L [compartment p] + OmpC_mono_inact [extracellular space]

11759. VALtex_OmpC[e]_G
   OmpC_val-L[e]_cplx_R -> val-L [extracellular space] + OmpC_mono_inact [extracellular space]

11760. XANt2pp_YicE[p]_C
   YicE_xan_cplx -> H+ + xan + YicE_mono_inact [compartment p]

11761. XANtex_PhoE[e]_C
   PhoE_xan[p]_cplx -> xan [compartment p] + PhoE_mono_inact [extracellular space]

11762. XANtex_PhoE[e]_E
   xan [compartment p] + PhoE_mono [extracellular space] -> PhoE_xan[p]_cplx_R

11763. XANtex_OmpF[e]_E
   xan [compartment p] + OmpF_mono [extracellular space] -> OmpF_xan[p]_cplx_R

11764. XANtex_OmpN[e]_E
   xan [compartment p] + OmpN_mono [extracellular space] -> OmpN_xan[p]_cplx_R

11765. XANtex_OmpC[e]_E
   xan [compartment p] + OmpC_mono [extracellular space] -> OmpC_xan[p]_cplx_R

11766. XANtex_PhoE[e]_G
   PhoE_xan[e]_cplx_R -> xan [extracellular space] + PhoE_mono_inact [extracellular space]

11767. XANtex_PhoE[e]_A
   xan [extracellular space] + PhoE_mono [extracellular space] -> PhoE_xan[e]_cplx

11768. XANtex_OmpF[e]_A
   xan [extracellular space] + OmpF_mono [extracellular space] -> OmpF_xan[e]_cplx

11769. XANtex_OmpN[e]_A
   xan [extracellular space] + OmpN_mono [extracellular space] -> OmpN_xan[e]_cplx

11770. XANtex_OmpC[e]_A
   xan [extracellular space] + OmpC_mono [extracellular space] -> OmpC_xan[e]_cplx

11771. XANtex_OmpF[e]_C
   OmpF_xan[p]_cplx -> xan [compartment p] + OmpF_mono_inact [extracellular space]

11772. XANtex_OmpF[e]_G
   OmpF_xan[e]_cplx_R -> xan [extracellular space] + OmpF_mono_inact [extracellular space]

11773. XANtex_OmpN[e]_C
   OmpN_xan[p]_cplx -> xan [compartment p] + OmpN_mono_inact [extracellular space]

11774. XANtex_OmpN[e]_G
   OmpN_xan[e]_cplx_R -> xan [extracellular space] + OmpN_mono_inact [extracellular space]

11775. XANtex_OmpC[e]_C
   OmpC_xan[p]_cplx -> xan [compartment p] + OmpC_mono_inact [extracellular space]

11776. XANtex_OmpC[e]_G
   OmpC_xan[e]_cplx_R -> xan [extracellular space] + OmpC_mono_inact [extracellular space]

11777. XMPtex_PhoE[e]_C
   PhoE_xmp[p]_cplx -> xmp [compartment p] + PhoE_mono_inact [extracellular space]

11778. XMPtex_PhoE[e]_E
   xmp [compartment p] + PhoE_mono [extracellular space] -> PhoE_xmp[p]_cplx_R

11779. XMPtex_OmpF[e]_E
   xmp [compartment p] + OmpF_mono [extracellular space] -> OmpF_xmp[p]_cplx_R

11780. XMPtex_OmpN[e]_E
   xmp [compartment p] + OmpN_mono [extracellular space] -> OmpN_xmp[p]_cplx_R

11781. XMPtex_OmpC[e]_E
   xmp [compartment p] + OmpC_mono [extracellular space] -> OmpC_xmp[p]_cplx_R

11782. XMPtex_PhoE[e]_G
   PhoE_xmp[e]_cplx_R -> xmp [extracellular space] + PhoE_mono_inact [extracellular space]

11783. XMPtex_PhoE[e]_A
   xmp [extracellular space] + PhoE_mono [extracellular space] -> PhoE_xmp[e]_cplx

11784. XMPtex_OmpF[e]_A
   xmp [extracellular space] + OmpF_mono [extracellular space] -> OmpF_xmp[e]_cplx

11785. XMPtex_OmpN[e]_A
   xmp [extracellular space] + OmpN_mono [extracellular space] -> OmpN_xmp[e]_cplx

11786. XMPtex_OmpC[e]_A
   xmp [extracellular space] + OmpC_mono [extracellular space] -> OmpC_xmp[e]_cplx

11787. XMPtex_OmpF[e]_C
   OmpF_xmp[p]_cplx -> xmp [compartment p] + OmpF_mono_inact [extracellular space]

11788. XMPtex_OmpF[e]_G
   OmpF_xmp[e]_cplx_R -> xmp [extracellular space] + OmpF_mono_inact [extracellular space]

11789. XMPtex_OmpN[e]_C
   OmpN_xmp[p]_cplx -> xmp [compartment p] + OmpN_mono_inact [extracellular space]

11790. XMPtex_OmpN[e]_G
   OmpN_xmp[e]_cplx_R -> xmp [extracellular space] + OmpN_mono_inact [extracellular space]

11791. XMPtex_OmpC[e]_C
   OmpC_xmp[p]_cplx -> xmp [compartment p] + OmpC_mono_inact [extracellular space]

11792. XMPtex_OmpC[e]_G
   OmpC_xmp[e]_cplx_R -> xmp [extracellular space] + OmpC_mono_inact [extracellular space]

11793. XTSNt2rpp_XapB[p]_C
   XapB_xtsn_cplx -> H+ + xtsn + XapB_mono_inact [compartment p]

11794. XTSNt2rpp_XapB[p]_G
   XapB_xtsn[p]_cplx_R -> H+ [compartment p] + xtsn [compartment p] + XapB_mono_inact [compartment p]

11795. XTSNtex_PhoE[e]_C
   PhoE_xtsn[p]_cplx -> xtsn [compartment p] + PhoE_mono_inact [extracellular space]

11796. XTSNtex_PhoE[e]_G
   PhoE_xtsn[e]_cplx_R -> xtsn [extracellular space] + PhoE_mono_inact [extracellular space]

11797. XTSNtex_PhoE[e]_A
   xtsn [extracellular space] + PhoE_mono [extracellular space] -> PhoE_xtsn[e]_cplx

11798. XTSNtex_OmpF[e]_A
   xtsn [extracellular space] + OmpF_mono [extracellular space] -> OmpF_xtsn[e]_cplx

11799. XTSNtex_OmpN[e]_A
   xtsn [extracellular space] + OmpN_mono [extracellular space] -> OmpN_xtsn[e]_cplx

11800. XTSNtex_OmpC[e]_A
   xtsn [extracellular space] + OmpC_mono [extracellular space] -> OmpC_xtsn[e]_cplx

11801. XTSNtex_OmpF[e]_C
   OmpF_xtsn[p]_cplx -> xtsn [compartment p] + OmpF_mono_inact [extracellular space]

11802. XTSNtex_OmpF[e]_G
   OmpF_xtsn[e]_cplx_R -> xtsn [extracellular space] + OmpF_mono_inact [extracellular space]

11803. XTSNtex_OmpN[e]_C
   OmpN_xtsn[p]_cplx -> xtsn [compartment p] + OmpN_mono_inact [extracellular space]

11804. XTSNtex_OmpN[e]_G
   OmpN_xtsn[e]_cplx_R -> xtsn [extracellular space] + OmpN_mono_inact [extracellular space]

11805. XTSNtex_OmpC[e]_C
   OmpC_xtsn[p]_cplx -> xtsn [compartment p] + OmpC_mono_inact [extracellular space]

11806. XTSNtex_OmpC[e]_G
   OmpC_xtsn[e]_cplx_R -> xtsn [extracellular space] + OmpC_mono_inact [extracellular space]

11807. XYLUt2pp_YiaM_YiaN_YiaO[p]_C
   YiaM_YiaN_YiaO_xylu-L_cplx -> H+ + xylu-L + YiaM_YiaN_YiaO_cplx_inact [compartment p]

11808. YiaM_YiaN_YiaO[p]_DREC
   YiaM_YiaN_YiaO_cplx_inact [compartment p] -> YiaM_YiaN_YiaO_cplx [compartment p] + DM_YiaM_YiaN_YiaO_cplx[p]_ProtM_min_slack + DM_YiaM_YiaN_YiaO_cplx[p]_ProtM_max_slack

11809. DM_YiaM_YiaN_YiaO_cplx[p]
   YiaM_YiaN_YiaO_cplx [compartment p] + DM_YiaM_YiaN_YiaO_cplx[p]_ProtM_min_slack + 100000 DM_YiaM_YiaN_YiaO_cplx[p]_ProtM_max_slack ->

11810. XYLUt2pp_YiaM_YiaN_YiaO[p]_A
   H+ [compartment p] + xylu-L [compartment p] + YiaM_YiaN_YiaO_cplx [compartment p] -> YiaM_YiaN_YiaO_xylu-L[p]_cplx

11811. YiaM_YiaN_YiaO_export[p]
   YiaM_YiaN_YiaO_cplx -> YiaM_YiaN_YiaO_cplx [compartment p]

11812. XYLUtex_PhoE[e]_C
   PhoE_xylu-L[p]_cplx -> xylu-L [compartment p] + PhoE_mono_inact [extracellular space]

11813. XYLUtex_PhoE[e]_E
   xylu-L [compartment p] + PhoE_mono [extracellular space] -> PhoE_xylu-L[p]_cplx_R

11814. XYLUtex_OmpF[e]_E
   xylu-L [compartment p] + OmpF_mono [extracellular space] -> OmpF_xylu-L[p]_cplx_R

11815. XYLUtex_OmpN[e]_E
   xylu-L [compartment p] + OmpN_mono [extracellular space] -> OmpN_xylu-L[p]_cplx_R

11816. XYLUtex_OmpC[e]_E
   xylu-L [compartment p] + OmpC_mono [extracellular space] -> OmpC_xylu-L[p]_cplx_R

11817. XYLUtex_PhoE[e]_G
   PhoE_xylu-L[e]_cplx_R -> xylu-L [extracellular space] + PhoE_mono_inact [extracellular space]

11818. XYLUtex_PhoE[e]_A
   xylu-L [extracellular space] + PhoE_mono [extracellular space] -> PhoE_xylu-L[e]_cplx

11819. XYLUtex_OmpF[e]_A
   xylu-L [extracellular space] + OmpF_mono [extracellular space] -> OmpF_xylu-L[e]_cplx

11820. XYLUtex_OmpN[e]_A
   xylu-L [extracellular space] + OmpN_mono [extracellular space] -> OmpN_xylu-L[e]_cplx

11821. XYLUtex_OmpC[e]_A
   xylu-L [extracellular space] + OmpC_mono [extracellular space] -> OmpC_xylu-L[e]_cplx

11822. XYLUtex_OmpF[e]_C
   OmpF_xylu-L[p]_cplx -> xylu-L [compartment p] + OmpF_mono_inact [extracellular space]

11823. XYLUtex_OmpF[e]_G
   OmpF_xylu-L[e]_cplx_R -> xylu-L [extracellular space] + OmpF_mono_inact [extracellular space]

11824. XYLUtex_OmpN[e]_C
   OmpN_xylu-L[p]_cplx -> xylu-L [compartment p] + OmpN_mono_inact [extracellular space]

11825. XYLUtex_OmpN[e]_G
   OmpN_xylu-L[e]_cplx_R -> xylu-L [extracellular space] + OmpN_mono_inact [extracellular space]

11826. XYLUtex_OmpC[e]_C
   OmpC_xylu-L[p]_cplx -> xylu-L [compartment p] + OmpC_mono_inact [extracellular space]

11827. XYLUtex_OmpC[e]_G
   OmpC_xylu-L[e]_cplx_R -> xylu-L [extracellular space] + OmpC_mono_inact [extracellular space]

11828. XYLabcpp_XylF_XylG_XylH[p]_C
   XylF_XylG_XylH_xyl-D_cplx -> ADP C10H12N5O10P2 + H+ + Phosphate + xyl-D + XylF_XylG_XylH_cplx_inact [compartment p]

11829. XylF_XylG_XylH[p]_DREC
   XylF_XylG_XylH_cplx_inact [compartment p] -> XylF_XylG_XylH_cplx [compartment p] + DM_XylF_XylG_XylH_cplx[p]_ProtM_min_slack + DM_XylF_XylG_XylH_cplx[p]_ProtM_max_slack

11830. DM_XylF_XylG_XylH_cplx[p]
   XylF_XylG_XylH_cplx [compartment p] + DM_XylF_XylG_XylH_cplx[p]_ProtM_min_slack + 100000 DM_XylF_XylG_XylH_cplx[p]_ProtM_max_slack ->

11831. XYLabcpp_XylF_XylG_XylH[p]_A
   ATP C10H12N5O13P3 + H2O + xyl-D [compartment p] + XylF_XylG_XylH_cplx [compartment p] -> XylF_XylG_XylH_xyl-D[p]_cplx

11832. XylF_XylG_XylH_export[p]
   XylF_XylG_XylH_cplx -> XylF_XylG_XylH_cplx [compartment p]

11833. XYLt2pp_XylE[p]_C
   XylE_xyl-D_cplx -> H+ + xyl-D + XylE_mono_inact [compartment p]

11834. XylE[p]_DREC
   XylE_mono_inact [compartment p] -> XylE_mono [compartment p] + DM_XylE_mono[p]_ProtM_min_slack + DM_XylE_mono[p]_ProtM_max_slack

11835. XYLtex_PhoE[e]_C
   PhoE_xyl-D[p]_cplx -> xyl-D [compartment p] + PhoE_mono_inact [extracellular space]

11836. XYLtex_PhoE[e]_E
   xyl-D [compartment p] + PhoE_mono [extracellular space] -> PhoE_xyl-D[p]_cplx_R

11837. XYLtex_OmpF[e]_E
   xyl-D [compartment p] + OmpF_mono [extracellular space] -> OmpF_xyl-D[p]_cplx_R

11838. XYLtex_OmpN[e]_E
   xyl-D [compartment p] + OmpN_mono [extracellular space] -> OmpN_xyl-D[p]_cplx_R

11839. XYLtex_OmpC[e]_E
   xyl-D [compartment p] + OmpC_mono [extracellular space] -> OmpC_xyl-D[p]_cplx_R

11840. XYLtex_PhoE[e]_G
   PhoE_xyl-D[e]_cplx_R -> xyl-D [extracellular space] + PhoE_mono_inact [extracellular space]

11841. XYLtex_PhoE[e]_A
   xyl-D [extracellular space] + PhoE_mono [extracellular space] -> PhoE_xyl-D[e]_cplx

11842. XYLtex_OmpF[e]_A
   xyl-D [extracellular space] + OmpF_mono [extracellular space] -> OmpF_xyl-D[e]_cplx

11843. XYLtex_OmpN[e]_A
   xyl-D [extracellular space] + OmpN_mono [extracellular space] -> OmpN_xyl-D[e]_cplx

11844. XYLtex_OmpC[e]_A
   xyl-D [extracellular space] + OmpC_mono [extracellular space] -> OmpC_xyl-D[e]_cplx

11845. XYLtex_OmpF[e]_C
   OmpF_xyl-D[p]_cplx -> xyl-D [compartment p] + OmpF_mono_inact [extracellular space]

11846. XYLtex_OmpF[e]_G
   OmpF_xyl-D[e]_cplx_R -> xyl-D [extracellular space] + OmpF_mono_inact [extracellular space]

11847. XYLtex_OmpN[e]_C
   OmpN_xyl-D[p]_cplx -> xyl-D [compartment p] + OmpN_mono_inact [extracellular space]

11848. XYLtex_OmpN[e]_G
   OmpN_xyl-D[e]_cplx_R -> xyl-D [extracellular space] + OmpN_mono_inact [extracellular space]

11849. XYLtex_OmpC[e]_C
   OmpC_xyl-D[p]_cplx -> xyl-D [compartment p] + OmpC_mono_inact [extracellular space]

11850. XYLtex_OmpC[e]_G
   OmpC_xyl-D[e]_cplx_R -> xyl-D [extracellular space] + OmpC_mono_inact [extracellular space]

11851. ZN2abcpp_ZntA_C
   ZntA_zn2[p]_cplx -> ADP C10H12N5O10P2 + H+ + Phosphate + zn2 [compartment p] + ZntA_mono_inact

11852. ZNabcpp_ZnuA_ZnuB_ZnuC[p]_A
   ATP C10H12N5O13P3 + H2O + zn2 [compartment p] + ZnuA_ZnuB_ZnuC_cplx [compartment p] -> ZnuA_ZnuB_ZnuC_zn2[p]_cplx

11853. Zn2tex_PhoE[e]_E
   zn2 [compartment p] + PhoE_mono [extracellular space] -> PhoE_zn2[p]_cplx_R

11854. Zn2tex_OmpF[e]_E
   zn2 [compartment p] + OmpF_mono [extracellular space] -> OmpF_zn2[p]_cplx_R

11855. Zn2tex_OmpN[e]_E
   zn2 [compartment p] + OmpN_mono [extracellular space] -> OmpN_zn2[p]_cplx_R

11856. Zn2tex_OmpC[e]_E
   zn2 [compartment p] + OmpC_mono [extracellular space] -> OmpC_zn2[p]_cplx_R

11857. ZN2t3pp_ZitB_C
   ZitB_zn2[p]_cplx -> H+ + zn2 [compartment p] + ZitB_mono_inact

11858. ZN2t3pp_FieF_C
   FieF_zn2[p]_cplx -> H+ + zn2 [compartment p] + FieF_mono_inact

11859. ZN2tpp_YgiE[p]_C
   YgiE_zn2_cplx -> zn2 + YgiE_mono_inact [compartment p]

11860. ZN2t_E_matrix
   zn2 [extracellular space] <-> zn2

11861. ZNabcpp_ZnuA_ZnuB_ZnuC[p]_C
   ZnuA_ZnuB_ZnuC_zn2_cplx -> ADP C10H12N5O10P2 + H+ + Phosphate + zn2 + ZnuA_ZnuB_ZnuC_cplx_inact [compartment p]

11862. ZnuA_ZnuB_ZnuC[p]_DREC
   ZnuA_ZnuB_ZnuC_cplx_inact [compartment p] -> ZnuA_ZnuB_ZnuC_cplx [compartment p] + DM_ZnuA_ZnuB_ZnuC_cplx[p]_ProtM_min_slack + DM_ZnuA_ZnuB_ZnuC_cplx[p]_ProtM_max_slack

11863. DM_ZnuA_ZnuB_ZnuC_cplx[p]
   ZnuA_ZnuB_ZnuC_cplx [compartment p] + DM_ZnuA_ZnuB_ZnuC_cplx[p]_ProtM_min_slack + 100000 DM_ZnuA_ZnuB_ZnuC_cplx[p]_ProtM_max_slack ->

11864. ZnuA_ZnuB_ZnuC_export[p]
   ZnuA_ZnuB_ZnuC_cplx -> ZnuA_ZnuB_ZnuC_cplx [compartment p]

11865. Zn2tex_PhoE[e]_C
   PhoE_zn2[p]_cplx -> zn2 [compartment p] + PhoE_mono_inact [extracellular space]

11866. Zn2tex_PhoE[e]_G
   PhoE_zn2[e]_cplx_R -> zn2 [extracellular space] + PhoE_mono_inact [extracellular space]

11867. Zn2tex_PhoE[e]_A
   zn2 [extracellular space] + PhoE_mono [extracellular space] -> PhoE_zn2[e]_cplx

11868. Zn2tex_OmpF[e]_A
   zn2 [extracellular space] + OmpF_mono [extracellular space] -> OmpF_zn2[e]_cplx

11869. Zn2tex_OmpN[e]_A
   zn2 [extracellular space] + OmpN_mono [extracellular space] -> OmpN_zn2[e]_cplx

11870. Zn2tex_OmpC[e]_A
   zn2 [extracellular space] + OmpC_mono [extracellular space] -> OmpC_zn2[e]_cplx

11871. Zn2tex_OmpF[e]_C
   OmpF_zn2[p]_cplx -> zn2 [compartment p] + OmpF_mono_inact [extracellular space]

11872. Zn2tex_OmpF[e]_G
   OmpF_zn2[e]_cplx_R -> zn2 [extracellular space] + OmpF_mono_inact [extracellular space]

11873. Zn2tex_OmpN[e]_C
   OmpN_zn2[p]_cplx -> zn2 [compartment p] + OmpN_mono_inact [extracellular space]

11874. Zn2tex_OmpN[e]_G
   OmpN_zn2[e]_cplx_R -> zn2 [extracellular space] + OmpN_mono_inact [extracellular space]

11875. Zn2tex_OmpC[e]_C
   OmpC_zn2[p]_cplx -> zn2 [compartment p] + OmpC_mono_inact [extracellular space]

11876. Zn2tex_OmpC[e]_G
   OmpC_zn2[e]_cplx_R -> zn2 [extracellular space] + OmpC_mono_inact [extracellular space]

11877. GDPtex_PhoE[e]_A
   GDP C10H12N5O11P2 [extracellular space] + PhoE_mono [extracellular space] -> PhoE_gdp[e]_cplx

11878. GTPtex_PhoE[e]_A
   GTP C10H12N5O14P3 [extracellular space] + PhoE_mono [extracellular space] -> PhoE_gtp[e]_cplx

11879. H2O2tex_PhoE[e]_A
   h2o2 [extracellular space] + PhoE_mono [extracellular space] -> PhoE_h2o2[e]_cplx

11880. NAtex_PhoE[e]_A
   Sodium [extracellular space] + PhoE_mono [extracellular space] -> PhoE_na1[e]_cplx

11881. NH4tex_PhoE[e]_A
   Ammonium [extracellular space] + PhoE_mono [extracellular space] -> PhoE_nh4[e]_cplx

11882. O2tex_PhoE[e]_A
   O2 [extracellular space] + PhoE_mono [extracellular space] -> PhoE_o2[e]_cplx

11883. PItex_PhoE[e]_A
   Phosphate [extracellular space] + PhoE_mono [extracellular space] -> PhoE_pi[e]_cplx

11884. AMPtex_PhoE[e]_A
   AMP C10H12N5O7P [extracellular space] + PhoE_mono [extracellular space] -> PhoE_amp[e]_cplx

11885. AMPtex_PhoE[e]_E
   AMP C10H12N5O7P [compartment p] + PhoE_mono [extracellular space] -> PhoE_amp[p]_cplx_R

11886. CO2tex_PhoE[e]_E
   CO2 [compartment p] + PhoE_mono [extracellular space] -> PhoE_co2[p]_cplx_R

11887. CO2tex_OmpF[e]_A
   CO2 [extracellular space] + OmpF_mono [extracellular space] -> OmpF_co2[e]_cplx

11888. CO2tex_OmpF[e]_E
   CO2 [compartment p] + OmpF_mono [extracellular space] -> OmpF_co2[p]_cplx_R

11889. CO2tex_OmpN[e]_A
   CO2 [extracellular space] + OmpN_mono [extracellular space] -> OmpN_co2[e]_cplx

11890. CO2tex_OmpN[e]_E
   CO2 [compartment p] + OmpN_mono [extracellular space] -> OmpN_co2[p]_cplx_R

11891. CO2tex_OmpC[e]_A
   CO2 [extracellular space] + OmpC_mono [extracellular space] -> OmpC_co2[e]_cplx

11892. CO2tex_OmpC[e]_E
   CO2 [compartment p] + OmpC_mono [extracellular space] -> OmpC_co2[p]_cplx_R

11893. GDPtex_PhoE[e]_E
   GDP C10H12N5O11P2 [compartment p] + PhoE_mono [extracellular space] -> PhoE_gdp[p]_cplx_R

11894. GDPtex_OmpN[e]_A
   GDP C10H12N5O11P2 [extracellular space] + OmpN_mono [extracellular space] -> OmpN_gdp[e]_cplx

11895. GDPtex_OmpN[e]_E
   GDP C10H12N5O11P2 [compartment p] + OmpN_mono [extracellular space] -> OmpN_gdp[p]_cplx_R

11896. GDPtex_OmpC[e]_A
   GDP C10H12N5O11P2 [extracellular space] + OmpC_mono [extracellular space] -> OmpC_gdp[e]_cplx

11897. GDPtex_OmpC[e]_E
   GDP C10H12N5O11P2 [compartment p] + OmpC_mono [extracellular space] -> OmpC_gdp[p]_cplx_R

11898. GDPtex_OmpF[e]_A
   GDP C10H12N5O11P2 [extracellular space] + OmpF_mono [extracellular space] -> OmpF_gdp[e]_cplx

11899. GDPtex_OmpF[e]_E
   GDP C10H12N5O11P2 [compartment p] + OmpF_mono [extracellular space] -> OmpF_gdp[p]_cplx_R

11900. GTPtex_PhoE[e]_E
   GTP C10H12N5O14P3 [compartment p] + PhoE_mono [extracellular space] -> PhoE_gtp[p]_cplx_R

11901. GTPtex_OmpF[e]_A
   GTP C10H12N5O14P3 [extracellular space] + OmpF_mono [extracellular space] -> OmpF_gtp[e]_cplx

11902. GTPtex_OmpF[e]_E
   GTP C10H12N5O14P3 [compartment p] + OmpF_mono [extracellular space] -> OmpF_gtp[p]_cplx_R

11903. GTPtex_OmpN[e]_A
   GTP C10H12N5O14P3 [extracellular space] + OmpN_mono [extracellular space] -> OmpN_gtp[e]_cplx

11904. GTPtex_OmpN[e]_E
   GTP C10H12N5O14P3 [compartment p] + OmpN_mono [extracellular space] -> OmpN_gtp[p]_cplx_R

11905. GTPtex_OmpC[e]_A
   GTP C10H12N5O14P3 [extracellular space] + OmpC_mono [extracellular space] -> OmpC_gtp[e]_cplx

11906. GTPtex_OmpC[e]_E
   GTP C10H12N5O14P3 [compartment p] + OmpC_mono [extracellular space] -> OmpC_gtp[p]_cplx_R

11907. H2O2tex_PhoE[e]_E
   h2o2 [compartment p] + PhoE_mono [extracellular space] -> PhoE_h2o2[p]_cplx_R

11908. H2O2tex_OmpF[e]_A
   h2o2 [extracellular space] + OmpF_mono [extracellular space] -> OmpF_h2o2[e]_cplx

11909. H2O2tex_OmpF[e]_E
   h2o2 [compartment p] + OmpF_mono [extracellular space] -> OmpF_h2o2[p]_cplx_R

11910. H2O2tex_OmpN[e]_A
   h2o2 [extracellular space] + OmpN_mono [extracellular space] -> OmpN_h2o2[e]_cplx

11911. H2O2tex_OmpN[e]_E
   h2o2 [compartment p] + OmpN_mono [extracellular space] -> OmpN_h2o2[p]_cplx_R

11912. H2O2tex_OmpC[e]_A
   h2o2 [extracellular space] + OmpC_mono [extracellular space] -> OmpC_h2o2[e]_cplx

11913. H2O2tex_OmpC[e]_E
   h2o2 [compartment p] + OmpC_mono [extracellular space] -> OmpC_h2o2[p]_cplx_R

11914. Htex_OmpF[e]_E
   H+ [compartment p] + OmpF_mono [extracellular space] -> OmpF_h[p]_cplx_R

11915. Htex_OmpN[e]_A
   H+ [extracellular space] + OmpN_mono [extracellular space] -> OmpN_h[e]_cplx

11916. Htex_OmpN[e]_E
   H+ [compartment p] + OmpN_mono [extracellular space] -> OmpN_h[p]_cplx_R

11917. Htex_OmpC[e]_A
   H+ [extracellular space] + OmpC_mono [extracellular space] -> OmpC_h[e]_cplx

11918. Htex_OmpC[e]_E
   H+ [compartment p] + OmpC_mono [extracellular space] -> OmpC_h[p]_cplx_R

11919. Htex_PhoE[e]_A
   H+ [extracellular space] + PhoE_mono [extracellular space] -> PhoE_h[e]_cplx

11920. Htex_PhoE[e]_E
   H+ [compartment p] + PhoE_mono [extracellular space] -> PhoE_h[p]_cplx_R

11921. NAtex_PhoE[e]_E
   Sodium [compartment p] + PhoE_mono [extracellular space] -> PhoE_na1[p]_cplx_R

11922. NAtex_OmpF[e]_A
   Sodium [extracellular space] + OmpF_mono [extracellular space] -> OmpF_na1[e]_cplx

11923. NAtex_OmpF[e]_E
   Sodium [compartment p] + OmpF_mono [extracellular space] -> OmpF_na1[p]_cplx_R

11924. NAtex_OmpN[e]_A
   Sodium [extracellular space] + OmpN_mono [extracellular space] -> OmpN_na1[e]_cplx

11925. NAtex_OmpN[e]_E
   Sodium [compartment p] + OmpN_mono [extracellular space] -> OmpN_na1[p]_cplx_R

11926. NAtex_OmpC[e]_A
   Sodium [extracellular space] + OmpC_mono [extracellular space] -> OmpC_na1[e]_cplx

11927. NAtex_OmpC[e]_E
   Sodium [compartment p] + OmpC_mono [extracellular space] -> OmpC_na1[p]_cplx_R

11928. NH4tex_PhoE[e]_E
   Ammonium [compartment p] + PhoE_mono [extracellular space] -> PhoE_nh4[p]_cplx_R

11929. NH4tex_OmpF[e]_A
   Ammonium [extracellular space] + OmpF_mono [extracellular space] -> OmpF_nh4[e]_cplx

11930. NH4tex_OmpF[e]_E
   Ammonium [compartment p] + OmpF_mono [extracellular space] -> OmpF_nh4[p]_cplx_R

11931. NH4tex_OmpN[e]_A
   Ammonium [extracellular space] + OmpN_mono [extracellular space] -> OmpN_nh4[e]_cplx

11932. NH4tex_OmpN[e]_E
   Ammonium [compartment p] + OmpN_mono [extracellular space] -> OmpN_nh4[p]_cplx_R

11933. NH4tex_OmpC[e]_A
   Ammonium [extracellular space] + OmpC_mono [extracellular space] -> OmpC_nh4[e]_cplx

11934. NH4tex_OmpC[e]_E
   Ammonium [compartment p] + OmpC_mono [extracellular space] -> OmpC_nh4[p]_cplx_R

11935. O2tex_PhoE[e]_E
   O2 [compartment p] + PhoE_mono [extracellular space] -> PhoE_o2[p]_cplx_R

11936. O2tex_OmpF[e]_A
   O2 [extracellular space] + OmpF_mono [extracellular space] -> OmpF_o2[e]_cplx

11937. O2tex_OmpF[e]_E
   O2 [compartment p] + OmpF_mono [extracellular space] -> OmpF_o2[p]_cplx_R

11938. O2tex_OmpN[e]_A
   O2 [extracellular space] + OmpN_mono [extracellular space] -> OmpN_o2[e]_cplx

11939. O2tex_OmpN[e]_E
   O2 [compartment p] + OmpN_mono [extracellular space] -> OmpN_o2[p]_cplx_R

11940. O2tex_OmpC[e]_A
   O2 [extracellular space] + OmpC_mono [extracellular space] -> OmpC_o2[e]_cplx

11941. O2tex_OmpC[e]_E
   O2 [compartment p] + OmpC_mono [extracellular space] -> OmpC_o2[p]_cplx_R

11942. PItex_PhoE[e]_E
   Phosphate [compartment p] + PhoE_mono [extracellular space] -> PhoE_pi[p]_cplx_R

11943. PItex_OmpF[e]_A
   Phosphate [extracellular space] + OmpF_mono [extracellular space] -> OmpF_pi[e]_cplx

11944. PItex_OmpF[e]_E
   Phosphate [compartment p] + OmpF_mono [extracellular space] -> OmpF_pi[p]_cplx_R

11945. PItex_OmpN[e]_A
   Phosphate [extracellular space] + OmpN_mono [extracellular space] -> OmpN_pi[e]_cplx

11946. PItex_OmpN[e]_E
   Phosphate [compartment p] + OmpN_mono [extracellular space] -> OmpN_pi[p]_cplx_R

11947. PItex_OmpC[e]_A
   Phosphate [extracellular space] + OmpC_mono [extracellular space] -> OmpC_pi[e]_cplx